Nucleotide metabolism - Tenacibaculum jejuense
KEGG pathway tje01232
Organism: Tenacibaculum jejuense (Prokaryotes > Bacteria > Bacteroidota > Tenacibaculum)
Derived from the reference map by orthology, which does not show that the pathway is active here.
Class: Pathway map

[Deoxyribonucleotide biosynthesis, ADP/GDP/CDP/UDP => dATP/dGTP/dCTP/dUTP (module M00053, complete in this genome)]
Step 1: ADP => dADP. dADP + Thioredoxin disulfide + H2O <=> Thioredoxin + ADP (R02017, EC 1.17.4.1). Catalysed by ribonucleoside-diphosphate reductase alpha chain: TJEJU_4048; ribonucleoside-diphosphate reductase beta chain: TJEJU_4047.
Step 2: dADP <=> dATP. ATP + dADP <=> ADP + dATP (R01137, EC 2.7.4.6). Catalysed by nucleoside-diphosphate kinase: ndk (TJEJU_3176).
Step 3: New starting compound: GDP => dGDP. dGDP + Thioredoxin disulfide + H2O <=> GDP + Thioredoxin (R02019, EC 1.17.4.1). Catalysed by ribonucleoside-diphosphate reductase alpha chain: TJEJU_4048; ribonucleoside-diphosphate reductase beta chain: TJEJU_4047.
Step 4: dGDP <=> dGTP. ATP + dGDP <=> ADP + dGTP (R01857, EC 2.7.4.6). Catalysed by nucleoside-diphosphate kinase: ndk.
Step 5: New starting compound: CDP => dCDP. dCDP + Thioredoxin disulfide + H2O <=> Thioredoxin + CDP (R02024, EC 1.17.4.1). Catalysed by ribonucleoside-diphosphate reductase alpha chain: TJEJU_4048; ribonucleoside-diphosphate reductase beta chain: TJEJU_4047.
Step 6: dCDP <=> dCTP. ATP + dCDP <=> ADP + dCTP (R02326, EC 2.7.4.6). Catalysed by nucleoside-diphosphate kinase: ndk.
Step 7: New starting compound: UDP <=> dUDP. dUDP + Thioredoxin disulfide + H2O <=> Thioredoxin + UDP (R02018, EC 1.17.4.1). Catalysed by ribonucleoside-diphosphate reductase alpha chain: TJEJU_4048; ribonucleoside-diphosphate reductase beta chain: TJEJU_4047.
Step 8: dUDP <=> dUTP. ATP + dUDP <=> ADP + dUTP (R02331, EC 2.7.4.6). Catalysed by nucleoside-diphosphate kinase: ndk.

[Guanine ribonucleotide biosynthesis, IMP => GDP,GTP (module M00050, complete in this genome)]
Step 1: IMP => Xanthosine 5'-phosphate. IMP + NAD+ + H2O <=> Xanthosine 5'-phosphate + NADH + H+ (R01130, EC 1.1.1.205). Catalysed by IMP dehydrogenase: guaB (TJEJU_2318).
Step 2: Xanthosine 5'-phosphate => GMP. ATP + Xanthosine 5'-phosphate + Ammonia <=> AMP + Diphosphate + GMP (R01230, EC 6.3.5.2). Catalysed by GMP synthase (glutamine-hydrolysing): guaA (TJEJU_1164). Alternatively: ATP + Xanthosine 5'-phosphate + L-Glutamine + H2O <=> AMP + Diphosphate + GMP + L-Glutamate (R01231, EC 6.3.5.2). Catalysed by GMP synthase (glutamine-hydrolysing): guaA.
Step 3: GMP <=> GDP. ATP + GMP <=> ADP + GDP (R00332, EC 2.7.4.8). Catalysed by guanylate kinase: gmk (TJEJU_0330).
Step 4: GDP <=> GTP. ATP + GDP <=> ADP + GTP (R00330, EC 2.7.4.6). Catalysed by nucleoside-diphosphate kinase: ndk.

[Pyrimidine ribonucleotide biosynthesis, UMP => UDP/UTP,CDP/CTP (module M00052, complete in this genome)]
Step 1: UMP <=> UDP. ATP + UMP <=> ADP + UDP (R00158, EC 2.7.4.22). Catalysed by uridylate kinase: pyrH (TJEJU_0572).
Step 2: UDP <=> UTP. ATP + UDP <=> ADP + UTP (R00156, EC 2.7.4.6). Catalysed by nucleoside-diphosphate kinase: ndk.
Step 3: UTP => CTP. ATP + UTP + Ammonia <=> ADP + Orthophosphate + CTP (R00571, EC 6.3.4.2). Catalysed by CTP synthase: pyrG (TJEJU_2678). Alternatively: ATP + UTP + L-Glutamine + H2O <=> ADP + Orthophosphate + CTP + L-Glutamate (R00573, EC 6.3.4.2). Catalysed by CTP synthase: pyrG.
Step 4: CTP <=> CDP. ATP + CDP <=> ADP + CTP (R00570, EC 2.7.4.6). Catalysed by nucleoside-diphosphate kinase: ndk.

[Adenine ribonucleotide biosynthesis, IMP => ADP,ATP (module M00049, complete in this genome)]
Step 1: IMP => N6-(1,2-Dicarboxyethyl)-AMP. GTP + IMP + L-Aspartate <=> GDP + Orthophosphate + N6-(1,2-Dicarboxyethyl)-AMP (R01135, EC 6.3.4.4). Catalysed by adenylosuccinate synthase: purA (TJEJU_2355), TJEJU_2447.
Step 2: N6-(1,2-Dicarboxyethyl)-AMP => AMP. N6-(1,2-Dicarboxyethyl)-AMP <=> Fumarate + AMP (R01083, EC 4.3.2.2). Catalysed by adenylosuccinate lyase: purB (TJEJU_2418).
Step 3: AMP <=> ADP. ATP + AMP <=> 2 ADP (R00127, EC 2.7.4.3). Catalysed by adenylate kinase: TJEJU_0037, adk (TJEJU_1093).
Step 4: ADP <=> ATP. ATP + NDP <=> ADP + Nucleoside triphosphate (R00331, EC 2.7.4.6). Catalysed by nucleoside-diphosphate kinase: ndk.

[Pyrimidine deoxyribonucleotide biosynthesis, UDP => dTTP (module M00938, partly present)]
Step 1: UDP <=> dUDP. Reaction R02018 (TJEJU_4048, TJEJU_4047), as in step 7 of module M00053.
Step 2: dUDP <=> dUTP. Reaction R02331 (ndk), as in step 8 of module M00053.
Step 3: dUTP => dUMP. dUTP + H2O <=> dUMP + Diphosphate (R02100, EC 3.6.1.23). Catalysed by dUTP diphosphatase: dut (TJEJU_4159).
Step 4: dUMP => dTMP. dUMP + 5,10-Methylenetetrahydrofolate <=> Dihydrofolate + dTMP (R02101, EC 2.1.1.45). Catalysed by thymidylate synthase: thyA (TJEJU_0833).
Step 5: dTMP => dTDP. Reaction R02094. No gene is listed for this step.
Step 6: dTDP <=> dTTP. ATP + dTDP <=> ADP + dTTP (R02093, EC 2.7.4.6). Catalysed by nucleoside-diphosphate kinase: ndk.

[Guanine ribonucleotide degradation, GMP => Urate (module M00959, partly present)]
Step 1: GMP => Guanosine. GMP + H2O <=> Guanosine + Orthophosphate (R01227, EC 3.1.3.5). Catalysed by 5'-nucleotidase: TJEJU_0085; 5'/3'-nucleotidase: surE (TJEJU_1087); 5'-nucleotidase / UDP-sugar diphosphatase: TJEJU_2328.
Step 2: Guanosine <=> Guanine. Guanosine + Orthophosphate <=> Guanine + alpha-D-Ribose 1-phosphate (R02147, EC 2.4.2.1). Catalysed by purine-nucleoside phosphorylase: punA (TJEJU_3902).
Step 3: Guanine => Xanthine. Guanine + H2O <=> Xanthine + Ammonia (R01676, EC 3.5.4.3). Catalysed by guanine deaminase: guaD (TJEJU_1896).
Step 4: Xanthine => Urate. Reaction R02103 or R02107. No gene is listed for this step.

[Further reactions]
IMP => Inosine. IMP + H2O <=> Inosine + Orthophosphate (R01126, EC 3.1.3.5). Catalysed by 5'-nucleotidase: TJEJU_0085; 5'/3'-nucleotidase: surE; 5'-nucleotidase / UDP-sugar diphosphatase: TJEJU_2328.
AMP => Adenosine. AMP + H2O <=> Adenosine + Orthophosphate (R00183, EC 3.1.3.5). Catalysed by 5'-nucleotidase: TJEJU_0085; 5'/3'-nucleotidase: surE; 5'-nucleotidase / UDP-sugar diphosphatase: TJEJU_2328.
Inosine <=> Hypoxanthine. Inosine + Orthophosphate <=> Hypoxanthine + alpha-D-Ribose 1-phosphate (R01863, EC 2.4.2.1). Catalysed by purine-nucleoside phosphorylase: punA.
Adenine => Hypoxanthine. Adenine + H2O <=> Hypoxanthine + Ammonia (R01244, EC 3.5.4.2). Catalysed by adenine deaminase: ade (TJEJU_3645).
dGTP => Deoxyguanosine. dGTP + H2O <=> Deoxyguanosine + Triphosphate (R01856, EC 3.1.5.1). Catalysed by dGTPase: dgt (TJEJU_4051).
dGMP => Deoxyguanosine. dGMP + H2O <=> Deoxyguanosine + Orthophosphate (R01968, EC 3.1.3.5). Catalysed by 5'-nucleotidase: TJEJU_0085; 5'/3'-nucleotidase: surE; 5'-nucleotidase / UDP-sugar diphosphatase: TJEJU_2328.
Deoxyguanosine <=> Guanine. Deoxyguanosine + Orthophosphate <=> Guanine + 2-Deoxy-D-ribose 1-phosphate (R01969, EC 2.4.2.1). Catalysed by purine-nucleoside phosphorylase: punA.
dGMP <=> dGDP. ATP + dGMP <=> ADP + dGDP (R02090, EC 2.7.4.8). Catalysed by guanylate kinase: gmk.
Uracil => UMP. UMP + Diphosphate <=> Uracil + 5-Phospho-alpha-D-ribose 1-diphosphate (R00966, EC 2.4.2.9). Catalysed by uracil phosphoribosyltransferase: upp (TJEJU_3988); pyrimidine operon attenuation protein / uracil phosphoribosyltransferase: TJEJU_2028, pyrR (TJEJU_2663).
UMP => Uridine. UMP + H2O <=> Uridine + Orthophosphate (R00963, EC 3.1.3.5). Catalysed by 5'-nucleotidase: TJEJU_0085; 5'/3'-nucleotidase: surE; 5'-nucleotidase / UDP-sugar diphosphatase: TJEJU_2328.
Uridine => UMP. ATP + Uridine <=> ADP + UMP (R00964, EC 2.7.1.48). Catalysed by uridine kinase: udk (TJEJU_1185).
Uridine => UMP. GTP + Uridine <=> GDP + UMP (R00968, EC 2.7.1.48). Catalysed by uridine kinase: udk.
Uridine <=> Uracil. Uridine + Orthophosphate <=> Uracil + alpha-D-Ribose 1-phosphate (R01876, EC 2.4.2.3). Catalysed by uridine phosphorylase: deoD (TJEJU_2703).
CMP => Cytidine. CMP + H2O <=> Cytidine + Orthophosphate (R00511, EC 3.1.3.5). Catalysed by 5'-nucleotidase: TJEJU_0085; 5'/3'-nucleotidase: surE; 5'-nucleotidase / UDP-sugar diphosphatase: TJEJU_2328.
Cytidine => CMP. ATP + Cytidine <=> ADP + CMP (R00513, EC 2.7.1.48). Catalysed by uridine kinase: udk.
CMP <=> CDP. ATP + CMP <=> ADP + CDP (R00512, EC 2.7.4.25). Catalysed by CMP/dCMP kinase: cmk (TJEJU_2652).
Cytidine => CMP. GTP + Cytidine <=> GDP + CMP (R00517, EC 2.7.1.48). Catalysed by uridine kinase: udk.
Cytidine => Uridine. Cytidine + H2O <=> Uridine + Ammonia (R01878, EC 3.5.4.5). Catalysed by cytidine deaminase: cdd (TJEJU_1166).
dCMP => dUMP. dCMP + H2O <=> dUMP + Ammonia (R01663, EC 3.5.4.12). Catalysed by dCMP deaminase: TJEJU_0319.
dUMP => Deoxyuridine. dUMP + H2O <=> Deoxyuridine + Orthophosphate (R02102, EC 3.1.3.5). Catalysed by 5'-nucleotidase: TJEJU_0085; 5'/3'-nucleotidase: surE; 5'-nucleotidase / UDP-sugar diphosphatase: TJEJU_2328.
Deoxyuridine => dUMP. ATP + Deoxyuridine <=> ADP + dUMP (R02099, EC 2.7.1.21). Catalysed by thymidine kinase: tdk (TJEJU_3836).
dCMP => Deoxycytidine. dCMP + H2O <=> Deoxycytidine + Orthophosphate (R01664, EC 3.1.3.5). Catalysed by 5'-nucleotidase: TJEJU_0085; 5'/3'-nucleotidase: surE; 5'-nucleotidase / UDP-sugar diphosphatase: TJEJU_2328.
Deoxycytidine => dCMP. ATP + Deoxycytidine <=> ADP + dCMP (R01666, EC 2.7.1.74). Catalysed by deoxyadenosine/deoxycytidine kinase: TJEJU_3699.
dCMP <=> dCDP. ATP + dCMP <=> ADP + dCDP (R01665, EC 2.7.4.25). Catalysed by CMP/dCMP kinase: cmk.
Deoxycytidine => Deoxyuridine. Deoxycytidine + H2O <=> Deoxyuridine + Ammonia (R02485, EC 3.5.4.5). Catalysed by cytidine deaminase: cdd.
dTMP => Thymidine. dTMP + H2O <=> Thymidine + Orthophosphate (R01569, EC 3.1.3.5). Catalysed by 5'-nucleotidase: TJEJU_0085; 5'/3'-nucleotidase: surE; 5'-nucleotidase / UDP-sugar diphosphatase: TJEJU_2328.
Thymidine => dTMP. ATP + Thymidine <=> ADP + dTMP (R01567, EC 2.7.1.21). Catalysed by thymidine kinase: tdk.
dTTP => dTMP. dTTP + H2O <=> dTMP + Diphosphate (R11323, EC 3.6.1.-). Catalysed by nucleoside triphosphate pyrophosphatase: TJEJU_2033.
Adenosine <=> Adenine. Adenosine + Orthophosphate <=> Adenine + alpha-D-Ribose 1-phosphate (R01561, EC 2.4.2.1). Catalysed by purine-nucleoside phosphorylase: punA.
Xanthosine 5'-phosphate => Xanthosine. Xanthosine 5'-phosphate + H2O <=> Xanthosine + Orthophosphate (R02719, EC 3.1.3.5). Catalysed by 5'-nucleotidase: TJEJU_0085; 5'/3'-nucleotidase: surE; 5'-nucleotidase / UDP-sugar diphosphatase: TJEJU_2328.
Xanthosine <=> Xanthine. Xanthosine + Orthophosphate <=> Xanthine + alpha-D-Ribose 1-phosphate (R02297, EC 2.4.2.1). Catalysed by purine-nucleoside phosphorylase: punA.
UTP => UMP. UTP + H2O <=> UMP + Diphosphate (R00662, EC 3.6.1.-). Catalysed by nucleoside triphosphate pyrophosphatase: TJEJU_2033.
CTP => CMP. CTP + H2O <=> CMP + Diphosphate (R00515, EC 3.6.1.-). Catalysed by nucleoside triphosphate pyrophosphatase: TJEJU_2033.
XTP => Xanthosine 5'-phosphate. XTP + H2O <=> Xanthosine 5'-phosphate + Diphosphate (R02720, EC 3.6.1.66). Catalysed by XTP/dITP diphosphohydrolase: TJEJU_3221.
dIDP <=> dITP. ATP + dIDP <=> ADP + dITP (R03530, EC 2.7.4.6). Catalysed by nucleoside-diphosphate kinase: ndk.
dITP => 2'-Deoxyinosine 5'-phosphate. dITP + H2O <=> 2'-Deoxyinosine 5'-phosphate + Diphosphate (R03531, EC 3.6.1.66). Catalysed by XTP/dITP diphosphohydrolase: TJEJU_3221.
2'-Deoxyinosine 5'-phosphate => Deoxyinosine. 2'-Deoxyinosine 5'-phosphate + H2O <=> Deoxyinosine + Orthophosphate (R12958, EC 3.1.3.5). Catalysed by 5'-nucleotidase: TJEJU_0085; 5'/3'-nucleotidase: surE; 5'-nucleotidase / UDP-sugar diphosphatase: TJEJU_2328.
Deoxyinosine <=> Hypoxanthine. Deoxyinosine + Orthophosphate <=> Hypoxanthine + 2-Deoxy-D-ribose 1-phosphate (R02748, EC 2.4.2.1). Catalysed by purine-nucleoside phosphorylase: punA.
IDP <=> ITP. ATP + IDP <=> ADP + ITP (R00722, EC 2.7.4.6). Catalysed by nucleoside-diphosphate kinase: ndk.
dAMP <=> dADP. ATP + dAMP <=> ADP + dADP (R01547, EC 2.7.4.3). Catalysed by adenylate kinase: TJEJU_0037, adk.
dAMP => Deoxyadenosine. dAMP + H2O <=> Deoxyadenosine + Orthophosphate (R02088, EC 3.1.3.5). Catalysed by 5'-nucleotidase: TJEJU_0085; 5'/3'-nucleotidase: surE; 5'-nucleotidase / UDP-sugar diphosphatase: TJEJU_2328.
Deoxyadenosine => dAMP. ATP + Deoxyadenosine <=> ADP + dAMP (R02089, EC 2.7.1.76). Catalysed by deoxyadenosine/deoxycytidine kinase: TJEJU_3699.
Deoxyadenosine <=> Adenine. Deoxyadenosine + Orthophosphate <=> Adenine + 2-Deoxy-D-ribose 1-phosphate (R02557, EC 2.4.2.1). Catalysed by purine-nucleoside phosphorylase: punA.

[Modules complete in this genome]
Adenine ribonucleotide biosynthesis, IMP => ADP,ATP (M00049)
Guanine ribonucleotide biosynthesis, IMP => GDP,GTP (M00050)
Pyrimidine ribonucleotide biosynthesis, UMP => UDP/UTP,CDP/CTP (M00052)
Deoxyribonucleotide biosynthesis, ADP/GDP/CDP/UDP => dATP/dGTP/dCTP/dUTP (M00053)
